Pathway: Mismatch repair - Nitratidesulfovibrio vulgaris DP4
KEGG pathway dvl03430
Organism: Nitratidesulfovibrio vulgaris DP4 (Prokaryotes > Bacteria > Thermodesulfobacteriota > Nitratidesulfovibrio)
Derived from the reference map by orthology, which does not show that the pathway is active here.
Class: Genetic Information Processing > Replication and repair

Genes
* Dvul_1437: DNA mismatch repair protein MutS [K03555]
* Dvul_1368: Smr protein/MutS2 [K07456]
* Dvul_2458: DNA mismatch repair protein MutL [K03572]
* Dvul_2812: UvrD/REP helicase [K03657; EC 5.6.2.4]
* Dvul_1722: Exodeoxyribonuclease VII large subunit [K03601; EC 3.1.11.6]
* Dvul_1720: Exodeoxyribonuclease VII small subunit [K03602; EC 3.1.11.6]
* Dvul_2080: exonuclease RecJ [K07462; EC 3.1.-.-]
* Dvul_1019: single-strand binding protein [K03111]
* Dvul_1715: DNA polymerase III, alpha subunit [K02337; EC 2.7.7.7]
* Dvul_0006: DNA polymerase III, beta subunit [K02338; EC 2.7.7.7]
* Dvul_0189: DNA polymerase III, tau subunit [K02343; EC 2.7.7.7]
* Dvul_1863: DNA polymerase III, delta [K02340; EC 2.7.7.7]
* Dvul_0184: DNA polymerase III, delta prime subunit, putative [K02341; EC 2.7.7.7]
* Dvul_2493: Exonuclease, RNase T and DNA polymerase III [K02342; EC 2.7.7.7]
* Dvul_1045: DNA ligase, NAD-dependent [K01972; EC 6.5.1.2]
* Dvul_1526: DNA ligase, NAD-dependent [K01972; EC 6.5.1.2]
* Dvul_1480: D12 class N6 adenine-specific DNA methyltransferase [K06223; EC 2.1.1.72]
